Alanine and aspartate metabolism in Escherichia coli 900105 10e
Subsystem of AGORA2 Escherichia coli 900105 10e, a genome-scale metabolic model of Escherichia coli 900105 10e, version 2.01. It holds 12 reactions and 20 genes.

1. Alanine Racemase (ALAR), EC 5.1.1.1
   L-alanine <=> D-alanine  (cytosol)
   Genes: 869695.4.1498.peg or 869695.4.3271.peg

2. D-alanine--D-alanine ligase (EC 6.3.2.4) (ALAALA)
   2 D-alanine + ATP => ADP + D-Alanyl-D-alanine + H+ + phosphate  (cytosol)

3. D-Amino acid dehydrogenase (DAAD), EC 1.4.99.1
   D-alanine + FAD + H2O => FADH2 + Ammonium + Pyruvate  (cytosol)
   Genes: EC900105_RS11185 or WP_001266908.1

4. N-Acetyl-L-Aspartate Amidohydrolase (NACASPAH), EC 3.5.1.15
   N-acetyl-L-aspartate(2-) + H2O => Acetate + L-aspartate  (cytosol)
   Genes: EC900105_RS06515

5. Argininosuccinate Synthase (ARGSS), EC 6.3.4.5
   L-aspartate + ATP + L-citrulline => AMP + N(omega)-(L-Arginino)succinate + H+ + Diphosphate  (cytosol)
   Genes: 869695.4.2460_23.peg

6. Argininosuccinate Lyase (ARGSL), EC 4.3.2.1
   N(omega)-(L-Arginino)succinate <=> L-arginine + Fumarate  (cytosol)
   Genes: 869695.4.1602_26.peg or 869695.4.3230_25.peg

7. Asparagine Synthase (Glutamine-Hydrolysing) (ASNS1), EC 6.3.5.4
   L-aspartate + ATP + L-glutamine + H2O => AMP + L-asparagine + L-glutamate + H+ + Diphosphate  (cytosol)
   Genes: 869695.4.130_11.peg

8. L Aspartate ammonia ligase ADP forming (ASPNH4L)
   L-aspartate + ATP + Ammonium <=> ADP + L-asparagine + H+ + phosphate  (cytosol)
   Genes: EC900105_RS13875

9. L-Asparagine Amidohydrolase / Cyanoamino Acid Metabolism / Nitrogen Metabolism Ec:3.5.1.1 Ec:3.5.1.38 (r0127)
   L-asparagine + H2O => L-aspartate + Ammonium  (cytosol)
   Genes: 869695.4.2700_15.peg or 869695.4.4342_16.peg

10. asparagine synthetase (ASNS2), EC 6.3.1.1
   L-aspartate + ATP + Ammonium => AMP + L-asparagine + H+ + Diphosphate  (cytosol)
   Genes: 869695.4.1854.peg

11. L-aspartase (ASPT), EC 4.3.1.1
   L-aspartate => Fumarate + Ammonium  (cytosol)
   Genes: WP_000069437.1 or EC900105_RS09415

12. Aspartate Transaminase (ASPTA), EC 2.6.1.1
   2-Oxoglutarate + L-aspartate <=> L-glutamate + Oxaloacetate  (cytosol)
   Genes: 869695.4.1000.peg or 869695.4.449.peg or 869695.4.450.peg or 869695.4.816.peg or 869695.4.817.peg